One subsystem of C_scindens_ATCC35704 (cumbof/muODE), a genome-scale metabolic model of an organism or community that the file does not name: 76 reactions and 6 genes.

1. 6-Carboxyhexanoyl-CoA:L-alanine C-carboxyhexanoyltransferase (decarboxylating), EC 2.3.1.47
   H+ + L-Alanine + Pimeloyl-CoA => CO2 + CoA + 8-Amino-7-oxononanoate  (cytosol)
   Genes: CP036170_1_189
   KEGG R03210; MetaNetX MNXR95854

2. Dodecanoyl-[acyl-carrier protein]:malonyl-CoA C-acyltransferase(decarboxylating, oxoacyl- and enoyl-reducing), EC 1.3.1.9
   H+ + NADH + (2E)-Dodecenoyl-[acp] => NAD + Dodecanoyl-ACP  (cytosol)
   Genes: CP036170_1_1381 or CP036170_1_591
   KEGG R04724; MetaNetX MNXR109080

3. dodecanoyl-[acyl-carrier-protein]:malonyl-[acyl-carrier-protein] C-acyltransferase (decarboxylating), EC 2.3.1.179, 2.3.1.41
   H+ + Dodecanoyl-ACP + Malonyl-acyl-carrierprotein- => CO2 + 3-oxotetradecanoyl-acp + ACP  (cytosol)
   Genes: CP036170_1_1381 or CP036170_1_588 or CP036170_1_589 or CP036170_1_593
   KEGG R04726; MetaNetX MNXR109082

4. (3R)-3-Hydroxytetradecanoyl-[acyl-carrier-protein]:NADP+ oxidoreductase, EC 1.1.1.100
   NADP + HMA <=> H+ + NADPH + 3-oxotetradecanoyl-acp  (cytosol)
   Genes: CP036170_1_1381 or CP036170_1_589
   KEGG R04566; MetaNetX MNXR94944

5. (3R)-3-Hydroxybutanoyl-[acyl-carrier-protein] hydro-lyase, EC 4.2.1.59
   (R)-3-Hydroxybutanoyl-[acyl-carrier protein] => H2O + But-2-enoyl-[acyl-carrier protein]  (cytosol)
   KEGG R04428; MetaNetX MNXR94886

6. Butyryl-[acyl-carrier protein]:malonyl-CoA C-acyltransferase(decarboxylating, oxoacyl- and enoyl-reducing), EC 1.3.1.9
   H+ + NADH + But-2-enoyl-[acyl-carrier protein] => NAD + Butyryl-ACP  (cytosol)
   Genes: CP036170_1_1381 or CP036170_1_591
   KEGG R04429; MetaNetX MNXR108883

7. butyryl-[acyl-carrier protein]:malonyl-[acyl-carrier-protein] C-acyltransferase (decarboxylating), EC 2.3.1.179, 2.3.1.41
   H+ + Butyryl-ACP + Malonyl-acyl-carrierprotein- => CO2 + 3-Oxohexanoyl-[acp] + ACP  (cytosol)
   Genes: CP036170_1_1381 or CP036170_1_588 or CP036170_1_589 or CP036170_1_593
   KEGG R04952; MetaNetX MNXR109245

8. (3R)-3-Hydroxyhexanoyl-[acyl-carrier-protein]:NADP+ oxidoreductase, EC 1.1.1.100
   NADP + D-3-Hydroxyhexanoyl-[acp] <=> H+ + NADPH + 3-Oxohexanoyl-[acp]  (cytosol)
   Genes: CP036170_1_1381 or CP036170_1_589
   KEGG R04953; MetaNetX MNXR94952

9. 3-hydroxyacyl-[acyl-carrier-protein] dehydratase (n-C4:0), EC 4.2.1.59
   (R)-3-Hydroxyacyl-[acyl-carrier protein] <=> H2O + But-2-enoyl-[acyl-carrier protein]  (cytosol)

10. (3R)-3-Hydroxybutanoyl-[acyl-carrier-protein] hydro-lyase, EC 2.3.1.85, 2.3.1.86
   D-3-Hydroxyhexanoyl-[acp] <=> H2O + (2E)-Hexenoyl-[acp]  (cytosol)
   Genes: CP036170_1_1381 or CP036170_1_589
   KEGG R04954; MetaNetX MNXR94887

11. Hexanoyl-[acyl-carrier protein]:malonyl-CoA C-acyltransferase(decarboxylating, oxoacyl- and enoyl-reducing), EC 1.3.1.9
   H+ + NADH + (2E)-Hexenoyl-[acp] => NAD + Hexanoyl-ACP  (cytosol)
   Genes: CP036170_1_1381 or CP036170_1_591
   KEGG R04955; MetaNetX MNXR109246

12. hexanoyl-[acyl-carrier protein]:malonyl-[acyl-carrier-protein] C-acyltransferase (decarboxylating), EC 2.3.1.179, 2.3.1.41
   H+ + Hexanoyl-ACP + Malonyl-acyl-carrierprotein- => CO2 + 3-oxooctanoyl-acp + ACP  (cytosol)
   Genes: CP036170_1_1381 or CP036170_1_588 or CP036170_1_589 or CP036170_1_593
   KEGG R04957; MetaNetX MNXR109248

13. (3R)-3-Hydroxyoctanoyl-[acyl-carrier-protein]:NADP+ oxidoreductase, EC 1.1.1.100
   NADP + (R)-3-Hydroxyoctanoyl-[acyl-carrier protein] <=> H+ + NADPH + 3-oxooctanoyl-acp  (cytosol)
   Genes: CP036170_1_1381 or CP036170_1_589
   KEGG R04536; MetaNetX MNXR94953

14. (3R)-3-Hydroxypalmitoyl-[acyl-carrier-protein] hydro-lyase, EC 2.3.1.85, 2.3.1.86
   R-3-hydroxypalmitoyl-acyl-carrierprotein- <=> H2O + (2E)-Hexadecenoyl-[acp]  (cytosol)
   Genes: CP036170_1_1381 or CP036170_1_589
   KEGG R04544; MetaNetX MNXR94881

15. Hexadecanoyl-[acyl-carrier protein]:malonyl-CoA C-acyltransferase(decarboxylating, oxoacyl- and enoyl-reducing), EC 1.3.1.9
   H+ + NADH + (2E)-Hexadecenoyl-[acp] => NAD + hexadecanoyl-acp  (cytosol)
   Genes: CP036170_1_1381 or CP036170_1_591
   KEGG R04969; MetaNetX MNXR109258

16. trans hexadecenoyl-[acp] reductase, EC 1.3.1.9
   H+ + NADH + (2E)-Hexadecenoyl-[acp] => NAD + Palmitoyl-ACP  (cytosol)
   Genes: CP036170_1_591

17. 3-oxoacyl-[acyl-carrier-protein] synthase (n-C18:0), EC 2.3.1.179, 2.3.1.41
   H+ + Malonyl-acyl-carrierprotein- + Palmitoyl-ACP => CO2 + ACP + 3-Oxooctadecanoyl-[acyl-carrier protein]  (cytosol)
   Genes: CP036170_1_588

18. 3-oxoacyl-[acyl-carrier-protein] reductase (n-C18:0), EC 1.1.1.100
   H+ + NADPH + 3-Oxooctadecanoyl-[acyl-carrier protein] <=> NADP + R-3-Hydroxyoctadecanoyl-acyl-carrierprotein-  (cytosol)
   Genes: CP036170_1_589

19. 3-hydroxyacyl-[acyl-carrier-protein] dehydratase (n-C18:0), EC 4.2.1.59
   R-3-Hydroxyoctadecanoyl-acyl-carrierprotein- => H2O + trans-octadec-2-enoyl-[acyl-carrier protein]  (cytosol)
   KEGG R07764; MetaNetX MNXR94883

20. (3R)-3-Hydroxybutanoyl-[acyl-carrier-protein] hydro-lyase, EC 2.3.1.85, 2.3.1.86
   (R)-3-Hydroxyoctanoyl-[acyl-carrier protein] => H2O + (2E)-Octenoyl-[acp]  (cytosol)
   Genes: CP036170_1_1381 or CP036170_1_589
   KEGG R04537; MetaNetX MNXR94888

21. Octanoyl-[acyl-carrier protein]:malonyl-CoA C-acyltransferase(decarboxylating, oxoacyl- and enoyl-reducing), EC 1.3.1.9
   H+ + NADH + (2E)-Octenoyl-[acp] => NAD + Octanoyl-ACP  (cytosol)
   Genes: CP036170_1_1381 or CP036170_1_591
   KEGG R04958; MetaNetX MNXR109249

22. Octanoyl-[acyl-carrier protein]:malonyl-[acyl-carrier-protein] C-acyltransferase (decarboxylating), EC 2.3.1.179, 2.3.1.41
   H+ + Octanoyl-ACP + Malonyl-acyl-carrierprotein- => CO2 + 3-oxodecanoyl-acp + ACP  (cytosol)
   Genes: CP036170_1_1381 or CP036170_1_588 or CP036170_1_589 or CP036170_1_593
   KEGG R04960; MetaNetX MNXR109251

23. (3R)-3-Hydroxydecanoyl-[acyl-carrier-protein]:NADP+ oxidoreductase, EC 1.1.1.100
   H+ + NADPH + 3-oxodecanoyl-acp => NADP + (R)-3-Hydroxydecanoyl-[acyl-carrier protein]  (cytosol)
   Genes: CP036170_1_1381 or CP036170_1_589
   KEGG R04534; MetaNetX MNXR94941

24. (3R)-3-Hydroxybutanoyl-[acyl-carrier-protein] hydro-lyase, EC 2.3.1.85, 2.3.1.86
   (R)-3-Hydroxydecanoyl-[acyl-carrier protein] <=> H2O + (2E)-Decenoyl-[acp]  (cytosol)
   Genes: CP036170_1_1381 or CP036170_1_589
   KEGG R04535; MetaNetX MNXR94876

25. Decanoyl-[acyl-carrier protein]:malonyl-CoA C-acyltransferase(decarboxylating, oxoacyl- and enoyl-reducing), EC 1.3.1.9
   H+ + NADH + (2E)-Decenoyl-[acp] => NAD + Decanoyl-ACP  (cytosol)
   Genes: CP036170_1_1381 or CP036170_1_591
   KEGG R04961; MetaNetX MNXR109252

26. Decanoyl-[acyl-carrier protein]:malonyl-[acyl-carrier-protein] C-acyltransferase (decarboxylating), EC 2.3.1.179, 2.3.1.41
   H+ + Decanoyl-ACP + Malonyl-acyl-carrierprotein- => CO2 + 3-oxododecanoyl-acp + ACP  (cytosol)
   Genes: CP036170_1_1381 or CP036170_1_588 or CP036170_1_589 or CP036170_1_593
   KEGG R04963; MetaNetX MNXR109254

27. (3R)-3-Hydroxydodecanoyl-[acyl-carrier-protein]:NADP+ oxidoreductase, EC 1.1.1.100
   NADP + D-3-Hydroxydodecanoyl-[acp] <=> H+ + NADPH + 3-oxododecanoyl-acp  (cytosol)
   Genes: CP036170_1_1381 or CP036170_1_589
   KEGG R04964; MetaNetX MNXR94942

28. (3R)-3-Hydroxypalmitoyl-[acyl-carrier-protein] hydro-lyase, EC 2.3.1.85, 2.3.1.86
   HMA <=> H2O + (2E)-Tetradecenoyl-[acp]  (cytosol)
   Genes: CP036170_1_1381 or CP036170_1_589
   KEGG R04568; MetaNetX MNXR94879

29. Tetradecanoyl-[acyl-carrier protein]:malonyl-CoA C-acyltransferase(decarboxylating, oxoacyl- and enoyl-reducing), EC 1.3.1.9
   H+ + NADH + (2E)-Tetradecenoyl-[acp] => NAD + Myristoyl-ACP  (cytosol)
   Genes: CP036170_1_1381 or CP036170_1_591
   KEGG R04966; MetaNetX MNXR109255

30. Tetradecanoyl-[acyl-carrier protein]:malonyl-[acyl-carrier-protein] C-acyltransferase (decarboxylating), EC 2.3.1.179, 2.3.1.41
   H+ + Myristoyl-ACP + Malonyl-acyl-carrierprotein- => CO2 + 3-oxohexadecanoyl-acp + ACP  (cytosol)
   Genes: CP036170_1_1381 or CP036170_1_588 or CP036170_1_589 or CP036170_1_593
   KEGG R04968; MetaNetX MNXR109257

31. (3R)-3-Hydroxypalmitoyl-[acyl-carrier-protein]:NADP+ oxidoreductase, EC 1.1.1.100
   NADP + R-3-hydroxypalmitoyl-acyl-carrierprotein- <=> H+ + NADPH + 3-oxohexadecanoyl-acp  (cytosol)
   Genes: CP036170_1_1381 or CP036170_1_589
   KEGG R04543; MetaNetX MNXR94946

32. (3R)-3-Hydroxybutanoyl-[acyl-carrier protein]:NADP+ oxidoreductase, EC 1.1.1.100
   NADP + (R)-3-Hydroxybutanoyl-[acyl-carrier protein] <=> H+ + NADPH + Acetoacetyl-ACP  (cytosol)
   Genes: CP036170_1_1381 or CP036170_1_589
   KEGG R04533; MetaNetX MNXR94951

33. Acyl-[acyl-carrier-protein]:malonyl-[acyl-carrier-protein] C-acyltransferase (decarboxylating), EC 2.3.1.179, 2.3.1.41
   H+ + Malonyl-acyl-carrierprotein- + Acetyl-ACP => CO2 + Acetoacetyl-ACP + ACP  (cytosol)
   Genes: CP036170_1_1381 or CP036170_1_588 or CP036170_1_589 or CP036170_1_593
   KEGG R04355; MetaNetX MNXR100912

34. 4-methyl-3-oxo-hexanoyl-ACP:NADP+ oxidoreductase, EC 1.1.1.100
   H+ + NADPH + 4-methyl-3-oxo-hexanoyl-ACP <=> NADP + 4-methyl-3-hydroxy-hexanoyl-ACP  (cytosol)
   Genes: CP036170_1_589

35. 6-methyl-3-oxo-octanoyl-ACP:NADP+ oxidoreductase, EC 1.1.1.100
   H+ + NADPH + 6-methyl-3-oxo-octanoyl-ACP <=> NADP + 6-methyl-3-hydroxy-octanoyl-ACP  (cytosol)
   Genes: CP036170_1_589

36. 8-methyl-3-oxo-decanoyl-ACP:NADP+ oxidoreductase, EC 1.1.1.100
   H+ + NADPH + 8-methyl-3-oxo-decanoyl-ACP <=> NADP + 8-methyl-3-hydroxy-decanoyl-ACP  (cytosol)
   Genes: CP036170_1_589

37. 10-methyl-3-oxo-dodecanoyl-ACP:NADP+ oxidoreductase, EC 1.1.1.100
   H+ + NADPH + 10-methyl-3-oxo-dodecanoyl-ACP <=> NADP + 10-methyl-3-hydroxy-dodecanoyl-ACP  (cytosol)
   Genes: CP036170_1_589

38. 12-methyl-3-oxo-tetra-decanoyl-ACP:NADP+ oxidoreductase, EC 1.1.1.100
   H+ + NADPH + 12-methyl-3-oxo-tetra-decanoyl-ACP <=> NADP + 12-methyl-3-hydroxy-tetra-decanoyl-ACP  (cytosol)
   Genes: CP036170_1_589

39. 14-methyl-3-oxo-hexa-decanoyl-ACP:NADP+ oxidoreductase, EC 1.1.1.100
   H+ + NADPH + 14-methyl-3-oxo-hexa-decanoyl-ACP <=> NADP + 14-methyl-3-hydroxy-hexa-decanoyl-ACP  (cytosol)
   Genes: CP036170_1_589

40. 5-methyl-3-oxo-hexanoyl-ACP:NADP+ oxidoreductase, EC 1.1.1.100
   H+ + NADPH + 5-methyl-3-oxo-hexanoyl-ACP <=> NADP + 5-methyl-3-hydroxy-hexanoyl-ACP  (cytosol)
   Genes: CP036170_1_589

41. 7-methyl-3-oxo-octanoyl-ACP:NADP+ oxidoreductase, EC 1.1.1.100
   H+ + NADPH + 7-methyl-3-oxo-octanoyl-ACP <=> NADP + 7-methyl-3-hydroxy-octanoyl-ACP  (cytosol)
   Genes: CP036170_1_589

42. 9-methyl-3-oxo-decanoyl-ACP:NADP+ oxidoreductase, EC 1.1.1.100
   H+ + NADPH + 9-methyl-3-oxo-decanoyl-ACP <=> NADP + 9-methyl-3-hydroxy-decanoyl-ACP  (cytosol)
   Genes: CP036170_1_589

43. 11-methyl-3-oxo-dodecanoyl-ACP:NADP+ oxidoreductase, EC 1.1.1.100
   H+ + NADPH + 11-methyl-3-oxo-dodecanoyl-ACP <=> NADP + 11-methyl-3-hydroxy-dodecanoyl-ACP  (cytosol)
   Genes: CP036170_1_589

44. 13-methyl-3-oxo-tetra-decanoyl-ACP:NADP+ oxidoreductase, EC 1.1.1.100
   H+ + NADPH + 13-methyl-3-oxo-tetra-decanoyl-ACP <=> NADP + 13-methyl-3-hydroxy-tetra-decanoyl-ACP  (cytosol)
   Genes: CP036170_1_589

45. 15-methyl-3-oxo-hexa-decanoyl-ACP:NADP+ oxidoreductase, EC 1.1.1.100
   H+ + NADPH + 15-methyl-3-oxo-hexa-decanoyl-ACP <=> NADP + 15-methyl-3-hydroxy-hexa-decanoyl-ACP  (cytosol)
   Genes: CP036170_1_589

46. 4-methyl-3-oxo-pentanoyl-ACP:NADP+ oxidoreductase, EC 1.1.1.100
   H+ + NADPH + 4-methyl-3-oxo-pentanoyl-ACP <=> NADP + 4-methyl-3-hydroxy-pentanoyl-ACP  (cytosol)
   Genes: CP036170_1_589

47. 6-methyl-3-oxo-heptanoyl-ACP:NADP+ oxidoreductase, EC 1.1.1.100
   H+ + NADPH + 6-methyl-3-oxo-heptanoyl-ACP <=> NADP + 6-methyl-3-hydroxy-heptanoyl-ACP  (cytosol)
   Genes: CP036170_1_589

48. 8-methyl-3-oxo-nonanoyl-ACP:NADP+ oxidoreductase, EC 1.1.1.100
   H+ + NADPH + 8-methyl-3-oxo-nonanoyl-ACP <=> NADP + 8-methyl-3-hydroxy-nonanoyl-ACP  (cytosol)
   Genes: CP036170_1_589

49. 10-methyl-3-oxo-undecanoyl-ACP:NADP+ oxidoreductase, EC 1.1.1.100
   H+ + NADPH + 10-methyl-3-oxo-undecanoyl-ACP <=> NADP + 10-methyl-3-hydroxy-undecanoyl-ACP  (cytosol)
   Genes: CP036170_1_589

50. 12-methyl-3-oxo-tridecanoyl-ACP:NADP+ oxidoreductase, EC 1.1.1.100
   H+ + NADPH + 12-methyl-3-oxo-tridecanoyl-ACP <=> NADP + 12-methyl-3-hydroxy-tridecanoyl-ACP  (cytosol)
   Genes: CP036170_1_589

51. 14-methyl-3-oxo-pentadecanoyl-ACP:NADP+ oxidoreductase, EC 1.1.1.100
   H+ + NADPH + 14-methyl-3-oxo-pentadecanoyl-ACP <=> NADP + 14-methyl-3-hydroxy-pentadecanoyl-ACP  (cytosol)
   Genes: CP036170_1_589

52. 3-Hydroxyoctodecanoyl-ACP:NADP+ oxidoreductase, EC 1.1.1.100
   H+ + NADPH + 3-Oxooctodecanoyl-ACP <=> NADP + 3-Hydroxyoctodecanoyl-ACP  (cytosol)
   Genes: CP036170_1_589

53. acyl-[acyl-carrier-protein]:NAD+ oxidoreductase, EC 1.3.1.9
   H+ + NADH + trans-2,3-Dehydroacyl-[acyl-carrier protein] => NAD + Acyl-[acyl-carrier protein]  (cytosol)
   Genes: CP036170_1_591
   KEGG R01403; MetaNetX MNXR106970

54. (3R)-3-Hydroxypalmitoyl-[acyl-carrier protein] hydro-lyase, EC 4.2.1.59
   R-3-hydroxypalmitoyl-acyl-carrierprotein- <=> H2O + 2-Hexadecenoyl-[acyl-carrier protein]  (cytosol)

55. rxn07579, EC 1.3.1.9
   H+ + NADH + (2E)-Octadecenoyl-[acp] => NAD + Stearoyl-[acyl-carrier protein]  (cytosol)
   Genes: CP036170_1_591
   KEGG R07765; MetaNetX MNXR111353

56. 3-oxoacyl-[acyl-carrier-protein] synthase (n-C12:1), EC 2.3.1.179, 2.3.1.41
   H+ + Malonyl-acyl-carrierprotein- + cis-dec-3-enoyl-[acyl-carrier protein] => CO2 + ACP + 3-oxo-cis-dodec-5-enoyl-[acyl-carrier protein]  (cytosol)
   Genes: CP036170_1_588

57. 3-oxoacyl-[acyl-carrier-protein] reductase (n-C12:1), EC 1.1.1.100
   H+ + NADPH + 3-oxo-cis-dodec-5-enoyl-[acyl-carrier protein] <=> NADP + (R)-3-hydroxy-cis-dodec-5-enoyl-[acyl-carrier protein]  (cytosol)
   Genes: CP036170_1_589

58. 3-hydroxyacyl-[acyl-carrier-protein] dehydratase (n-C12:1), EC 4.2.1.59
   (R)-3-hydroxy-cis-dodec-5-enoyl-[acyl-carrier protein] => H2O + trans-3-cis-5-dodecenoyl-[acyl-carrier protein]  (cytosol)

59. enoyl-[acyl-carrier-protein] reductase (NADH) (n-C12:1), EC 1.3.1.9
   H+ + NADH + trans-3-cis-5-dodecenoyl-[acyl-carrier protein] <=> NAD + cis-dodec-5-enoyl-[acyl-carrier protein]  (cytosol)
   Genes: CP036170_1_591

60. 3-oxoacyl-[acyl-carrier-protein] synthase (n-C14:1), EC 2.3.1.179, 2.3.1.41
   H+ + Malonyl-acyl-carrierprotein- + cis-dodec-5-enoyl-[acyl-carrier protein] => CO2 + ACP + 3-oxo-cis-myristol-7-eoyl-[acyl-carrier protein]  (cytosol)
   Genes: CP036170_1_588

61. 3-oxoacyl-[acyl-carrier-protein] reductase (n-C14:1), EC 1.1.1.100
   H+ + NADPH + 3-oxo-cis-myristol-7-eoyl-[acyl-carrier protein] <=> NADP + (R)-3-hydroxy-cis-myristol-7-eoyl-[acyl-carrier protein]  (cytosol)
   Genes: CP036170_1_589

62. 3-hydroxyacyl-[acyl-carrier-protein] dehydratase (n-C14:1), EC 4.2.1.59
   (R)-3-hydroxy-cis-myristol-7-eoyl-[acyl-carrier protein] => H2O + trans-3-cis-7-myristoleoyl-[acyl-carrier protein]  (cytosol)

63. enoyl-[acyl-carrier-protein] reductase (NADH) (n-C14:1), EC 1.3.1.9
   H+ + NADH + trans-3-cis-7-myristoleoyl-[acyl-carrier protein] <=> NAD + Tetradecenoyl-ACP  (cytosol)
   Genes: CP036170_1_591

64. 3-oxoacyl-[acyl-carrier-protein] synthase (n-C16:1), EC 2.3.1.179, 2.3.1.41
   H+ + Malonyl-acyl-carrierprotein- + Tetradecenoyl-ACP => CO2 + ACP + 3-oxo-cis-palm-9-eoyl-[acyl-carrier protein]  (cytosol)
   Genes: CP036170_1_588

65. 3-oxoacyl-[acyl-carrier-protein] reductase (n-C16:1), EC 1.1.1.100
   H+ + NADPH + 3-oxo-cis-palm-9-eoyl-[acyl-carrier protein] <=> NADP + (R)-3-hydroxy-cis-palm-9-eoyl-[acyl-carrier protein]  (cytosol)
   Genes: CP036170_1_589

66. 3-hydroxyacyl-[acyl-carrier-protein] dehydratase (n-C16:1), EC 4.2.1.59
   (R)-3-hydroxy-cis-palm-9-eoyl-[acyl-carrier protein] => H2O + trans-3-cis-9-palmitoleoyl-[acyl-carrier protein]  (cytosol)

67. enoyl-[acyl-carrier-protein] reductase (NADH) (n-C16:1), EC 1.3.1.9
   H+ + NADH + trans-3-cis-9-palmitoleoyl-[acyl-carrier protein] <=> NAD + Hexadecenoyl-ACP  (cytosol)
   Genes: CP036170_1_591

68. 3-oxoacyl-[acyl-carrier-protein] synthase (n-C18:1), EC 2.3.1.179, 2.3.1.41
   H+ + Malonyl-acyl-carrierprotein- + Hexadecenoyl-ACP => CO2 + ACP + 3-oxo-cis-vacc-11-enoyl-[acyl-carrier protein]  (cytosol)
   Genes: CP036170_1_588

69. 3-oxoacyl-[acyl-carrier-protein] reductase (n-C18:1), EC 1.1.1.100
   H+ + NADPH + 3-oxo-cis-vacc-11-enoyl-[acyl-carrier protein] <=> NADP + (R)-3-hydroxy-cis-vacc-11-enoyl-[acyl-carrier protein]  (cytosol)
   Genes: CP036170_1_589

70. 3-hydroxyacyl-[acyl-carrier-protein] dehydratase (n-C18:1), EC 4.2.1.59
   (R)-3-hydroxy-cis-vacc-11-enoyl-[acyl-carrier protein] => H2O + trans-3-cis-11-vacceoyl-[acyl-carrier protein]  (cytosol)

71. enoyl-[acyl-carrier-protein] reductase (NADH) (n-C18:1), EC 1.3.1.9
   H+ + NADH + trans-3-cis-11-vacceoyl-[acyl-carrier protein] <=> NAD + Octadecenoyl-ACP  (cytosol)
   Genes: CP036170_1_591

72. b-ketoacyl synthetase (Iso-C14:0), EC 2.3.1.179, 2.3.1.41
   12 H+ + 8 NADPH + 4 Malonyl-acyl-carrierprotein- + Iso-C6:0 ACP => 4 H2O + 4 CO2 + 8 NADP + 4 ACP + Iso-C14:0 ACP  (cytosol)
   Genes: CP036170_1_588

73. b-ketoacyl synthetase (Iso-C15:0), EC 2.3.1.179, 2.3.1.41
   12 H+ + 8 NADPH + 4 Malonyl-acyl-carrierprotein- + Iso-C7:0 ACP => 4 H2O + 4 CO2 + 8 NADP + 4 ACP + iso-C15:0 ACP  (cytosol)
   Genes: CP036170_1_588

74. b-ketoacyl synthetase (C15:0), EC 2.3.1.179, 2.3.1.41
   15 H+ + 10 NADPH + 5 Malonyl-acyl-carrierprotein- + Fatty Acid (n-C5:0 ACP) => 5 H2O + 5 CO2 + 10 NADP + 5 ACP + pentadecanoyl-ACP (n-C15:0ACP)  (cytosol)
   Genes: CP036170_1_588

75. b-ketoacyl synthetase (Iso-C16:0), EC 2.3.1.179, 2.3.1.41
   15 H+ + 10 NADPH + 5 Malonyl-acyl-carrierprotein- + Iso-C6:0 ACP => 5 H2O + 5 CO2 + 10 NADP + 5 ACP + Iso-C16:0 ACP  (cytosol)
   Genes: CP036170_1_588

76. b-ketoacyl synthetase (C17:0), EC 2.3.1.179, 2.3.1.41
   18 H+ + 12 NADPH + 6 Malonyl-acyl-carrierprotein- + Fatty Acid (n-C5:0 ACP) => 6 H2O + 6 CO2 + 12 NADP + 6 ACP + heptadecanoyl-ACP (n-C17:0ACP)  (cytosol)
   Genes: CP036170_1_588

Subsystem: 8-amino-7-oxononanoate biosynthesis I